A KEGG organism pathway
Organism: Vibrio sp. HB236076 (Prokaryotes > Bacteria > other Gammaproteobacteria > Vibrio)
Projected from a reference pathway through KEGG orthologs, so not all of it need apply to this organism.
Only part of this genome's gene assignments is listed here.

[Reactions]
  L-Tyrosine <=> 3-(4-Hydroxyphenyl)pyruvate. L-Tyrosine + 2-Oxoglutarate <=> 3-(4-Hydroxyphenyl)pyruvate + L-Glutamate (R00734, EC 2.6.1.9). Catalysed by histidinol-phosphate aminotransferase: hisC (AB0763_08125), hisC (AB0763_13315).
  3,4-Dihydroxyphenylethyleneglycol <=> 3,4-Dihydroxymandelaldehyde. 3,4-Dihydroxyphenylethyleneglycol + NAD+ <=> 3,4-Dihydroxymandelaldehyde + NADH + H+ (R04880, EC 1.1.1.1). Catalysed by S-(hydroxymethyl)glutathione dehydrogenase / alcohol dehydrogenase: AB0763_14695; acetaldehyde dehydrogenase / alcohol dehydrogenase: adhE (AB0763_08700).

The pathway described above: Tyrosine metabolism - Vibrio sp. HB236076
KEGG pathway vih00350
Class: Metabolism > Amino acid metabolism
